One subsystem of Path2Models BMID000000140795, a genome-scale metabolic model of Pseudomonas mendocina (strain ymp): 31 reactions and 68 genes.
The model assigns no subsystems; reactions are grouped by the KEGG pathway of their KEGG reaction, so a group may be only a fragment of its pathway. Arrows are two-way because the pipeline did not curate directions.

1. D-fructose-1,6-bisphosphate D-glyceraldehyde-3-phosphate-lyase (glycerone-phosphate-forming), EC 4.1.2.13
   D-fructofuranose 1,6-bisphosphate(4-) <=> D-glyceraldehyde 3-phosphate + glycerone phosphate  (intracellular)
   Genes: Pmen_0462 or MetaCyc_GHR6_462_MONOMER or MetaCyc_GHR6_3190_MONOMER

2. D-Fructose-1,6-bisphosphate 1-phosphohydrolase, EC 3.1.3.11
   H2O + D-fructofuranose 1,6-bisphosphate(4-) <=> beta-D-fructofuranose 6-phosphate(2-) + phosphate  (intracellular)
   Genes: Pmen_0508 or MetaCyc_GHR6_508_MONOMER

3. ATP:D-fructose-6-phosphate 1-phosphotransferase, EC 2.7.1.11
   H(+) + D-fructofuranose 1,6-bisphosphate(4-) + ADP <=> ATP + beta-D-fructofuranose 6-phosphate(2-)  (intracellular)
   Genes: Pmen_0508

4. 3-Phosphoserine:2-oxoglutarate aminotransferase, EC 2.6.1.52
   2-oxoglutarate + O-phospho-L-serine <=> 3-phospho-hydroxypyruvate + L-glutamate  (intracellular)
   Genes: Pmen_1849 or MetaCyc_GHR6_1873_MONOMER

5. 3-Phospho-D-glycerate:NAD+ 2-oxidoreductase, EC 1.1.1.95
   H(+) + NADH(2-) + 3-phospho-hydroxypyruvate <=> 3-phospho-D-glycerate + NAD(+)  (intracellular)
   Genes: Pmen_4232 or MetaCyc_GHR6_4305_MONOMER

6. 2-Phospho-D-glycerate 2,3-phosphomutase, EC 5.4.2.1, 5.4.2.4
   3-phospho-D-glycerate <=> 2-phospho-D-glycerate  (intracellular)
   Genes: Pmen_4246 or MetaCyc_GHR6_1782_MONOMER or MetaCyc_GHR6_2575_MONOMER or MetaCyc_GHR6_4319_MONOMER

7. 2-phospho-D-glycerate hydro-lyase (phosphoenolpyruvate-forming), EC 4.2.1.11
   H2O + phosphoenolpyruvate <=> 2-phospho-D-glycerate  (intracellular)
   Genes: Pmen_3033 or MetaCyc_GHR6_3092_MONOMER

8. ATP:(R)-glycerate 2-phosphotransferase, EC 2.7.1.165, 2.7.1.31
   H(+) + 2-phospho-D-glycerate + ADP <=> D-glycerate + ATP  (intracellular)
   Genes: MetaCyc_GHR6_2823_MONOMER

9. D-Glycerate:NAD+ 2-oxidoreductase, EC 1.1.1.26, 1.1.1.29, 1.1.1.79, 1.1.1.81
   H(+) + NADH(2-) + 3-hydroxypyruvate <=> D-glycerate + NAD(+)  (intracellular)
   Genes: Pmen_3664 or Pmen_2772 or MetaCyc_GHR6_3727_MONOMER

10. Formaldehyde:NAD+ oxidoreductase, EC 1.2.1.22, 1.2.1.24, 1.2.1.3, 1.2.1.32, 1.2.1.46, 1.5.1.12
   H2O + formaldehyde + NAD(+) <=> 2 H(+) + NADH(2-) + formate  (intracellular)
   Genes: Pmen_4126

11. Formate:NAD+ oxidoreductase, EC 1.2.1.2
   formate + NAD(+) <=> NADH(2-) + CO(2)  (intracellular)
   Genes: Pmen_0387 or Pmen_0389 or Pmen_0390 or MetaCyc_GHR6_389_MONOMER or MetaCyc_GHR6_4123_MONOMER or MetaCyc_GHR6_390_MONOMER

12. phosphate:oxaloacetate carboxy-lyase (adding phosphate;phosphoenolpyruvate-forming), EC 4.1.1.31
   H(+) + oxaloacetate + phosphate <=> CO(2) + H2O + phosphoenolpyruvate  (intracellular)
   Genes: Pmen_3360 or Pmen_0368

13. pyruvate:ferredoxin 2-oxidoreductase (CoA-acetylating), EC 1.2.7.-, 1.2.7.1
   H(+) + CO(2) + reduced ferredoxin + acetyl-CoA(4-) <=> CoA + oxidized ferredoxin + pyruvate  (intracellular)
   Genes: Pmen_0575 or Pmen_0576 or Pmen_1104 or Pmen_2501 or Pmen_3245 or Pmen_3246 or Pmen_3247

14. ATP:pyruvate,water phosphotransferase, EC 2.7.9.2
   H2O + pyruvate + ATP <=> 2 H(+) + AMP + phosphoenolpyruvate + phosphate  (intracellular)
   Genes: Pmen_2085 or Pmen_2773 or Pmen_3261 or MetaCyc_GHR6_2124_MONOMER

15. formate:NADP+ oxidoreductase, EC 1.2.1.2, 1.2.1.43
   formate + NADP(+) <=> CO(2) + NADPH  (intracellular)
   Genes: Pmen_0387 or Pmen_0389 or Pmen_0390 or MetaCyc_GHR6_389_MONOMER

16. S-(hydroxymethyl)glutathione dehydrogenase, EC 1.-.-.-, 1.1.1.284
   H(+) + NADH(2-) + S-formylglutathionate(1-) <=> S-(hydroxymethyl)glutathione(1-) + NAD(+)  (intracellular)
   Genes: Pmen_3028

17. S-(hydroxymethyl)glutathione synthase, EC 4.4.1.22
   formaldehyde + glutathione <=> S-(hydroxymethyl)glutathione(1-)  (intracellular)

18. methanol:NAD+ oxidoreductase, EC 1.1.1.244
   H(+) + NADH(2-) + formaldehyde <=> methanol + NAD(+)  (intracellular)
   Genes: Pmen_2273 or Pmen_3881

19. Methanol:oxygen oxidereductase, EC 1.1.3.13
   hydrogen peroxide + formaldehyde <=> methanol + dioxygen  (intracellular)
   Genes: Pmen_2273 or Pmen_3881

20. methanol:ferricytochrome-c oxidoreductase, EC 1.1.2.7
   2 H(+) + 2 ferrocytochrome c + formaldehyde <=> methanol + 2 ferricytochrome c  (intracellular)
   Genes: Pmen_2273 or Pmen_3881

21. N,N,N-trimethylamine,NADPH:oxygen oxidoreductase (N-oxide-forming), EC 1.14.13.148, 1.14.13.8
   H2O + trimethylamine N-oxide + NADP(+) <=> trimethylamine + dioxygen + NADPH  (intracellular)
   Genes: Pmen_2142 or Pmen_3459

22. NADH:trimethylamine-N-oxide oxidoreductase, EC 1.6.6.9
   H2O + trimethylamine + FAD <=> H(+) + FADH2 + trimethylamine N-oxide  (intracellular)
   Genes: Pmen_2142 or Pmen_3459

23. (S)-malate:NAD+ oxidoreductase, EC 1.1.1.299, 1.1.1.37, 1.1.1.38
   H(+) + NADH(2-) + oxaloacetate <=> NAD(+) + (S)-malate  (intracellular)

24. S-Formylglutathione hydrolase, EC 3.1.2.12
   H2O + S-formylglutathionate(1-) <=> H(+) + formate + glutathione  (intracellular)
   Genes: Pmen_3027

25. O-phospho-L-serine phosphohydrolase, EC 3.1.3.2, 3.1.3.26, 3.1.3.3, 3.1.3.8
   H2O + O-phospho-L-serine <=> L-serine + phosphate  (intracellular)
   Genes: Pmen_0618 or Pmen_2544 or MetaCyc_GHR6_617_MONOMER or MetaCyc_GHR6_2588_MONOMER

26. 5,10-Methylenetetrahydrofolate:glycine hydroxymethyltransferase, EC 2.1.2.1
   (6R)-5,10-methylenetetrahydrofolate + H2O + glycine <=> L-serine + (6S)-5,6,7,8-tetrahydrofolate  (intracellular)
   Genes: Pmen_0759 or Pmen_1344 or Pmen_4132 or Pmen_0331 or Pmen_1343 or Pmen_3456 or Pmen_3460 or MetaCyc_GHR6_760_MONOMER or MetaCyc_GHR6_1363_MONOMER or MetaCyc_GHR6_4205_MONOMER

27. 5,10-methylenetetrahydromethanopterin:glycine hydroxymethyltransferase, EC 2.1.2.-, 2.1.2.1
   H2O + glycine + 5,10-methylenetetrahydromethanopterin(3-) <=> L-serine + 5,6,7,8-tetrahydromethanopterin(3-)  (intracellular)
   Genes: Pmen_0759 or Pmen_1344 or Pmen_4132

28. L-Serine:glyoxylate aminotransferase, EC 2.6.1.45
   L-serine + glyoxylate <=> glycine + 3-hydroxypyruvate  (intracellular)
   Genes: Pmen_0759 or Pmen_1344 or Pmen_4132

29. acetyl-CoA:phosphate acetyltransferase, EC 2.3.1.8
   CoA + acetyl phosphate(2-) <=> acetyl-CoA(4-) + phosphate  (intracellular)
   Genes: Pmen_3645 or MetaCyc_GHR6_3708_MONOMER

30. Acetate:CoA ligase (AMP-forming), EC 6.2.1.1
   diphosphate(3-) + AMP + acetyl-CoA(4-) <=> CoA + acetate + ATP  (intracellular)
   Genes: Pmen_3109 or Pmen_3595 or MetaCyc_GHR6_2064_MONOMER or MetaCyc_GHR6_3168_MONOMER or MetaCyc_GHR6_3656_MONOMER

31. ATP:acetate phosphotransferase, EC 2.7.2.1, 2.7.2.15
   acetyl phosphate(2-) + ADP <=> acetate + ATP  (intracellular)
   Genes: Pmen_3644 or MetaCyc_GHR6_3707_MONOMER

Genes: Pmen_0462, MetaCyc_GHR6_462_MONOMER, MetaCyc_GHR6_3190_MONOMER, Pmen_3033, MetaCyc_GHR6_3092_MONOMER, Pmen_4246, MetaCyc_GHR6_1782_MONOMER, MetaCyc_GHR6_2575_MONOMER, MetaCyc_GHR6_4319_MONOMER, Pmen_0508, MetaCyc_GHR6_508_MONOMER, Pmen_3109, Pmen_3595, MetaCyc_GHR6_2064_MONOMER, MetaCyc_GHR6_3168_MONOMER, MetaCyc_GHR6_3656_MONOMER, Pmen_4232, MetaCyc_GHR6_4305_MONOMER, Pmen_3664, Pmen_2772, MetaCyc_GHR6_3727_MONOMER, Pmen_1849, MetaCyc_GHR6_1873_MONOMER, Pmen_0618, Pmen_2544, MetaCyc_GHR6_617_MONOMER, MetaCyc_GHR6_2588_MONOMER, Pmen_0759, Pmen_1344, Pmen_4132, Pmen_0331, Pmen_1343, Pmen_3456, Pmen_3460, MetaCyc_GHR6_760_MONOMER, MetaCyc_GHR6_1363_MONOMER, MetaCyc_GHR6_4205_MONOMER, Pmen_3645, MetaCyc_GHR6_3708_MONOMER, Pmen_3644, MetaCyc_GHR6_3707_MONOMER, Pmen_3360, Pmen_0368, Pmen_2085, Pmen_2773, Pmen_3261, MetaCyc_GHR6_2124_MONOMER, Pmen_4126, Pmen_0387, Pmen_0389, Pmen_0390, MetaCyc_GHR6_389_MONOMER, MetaCyc_GHR6_4123_MONOMER, MetaCyc_GHR6_390_MONOMER, Pmen_3027, Pmen_3028, Pmen_2142, Pmen_3459, Pmen_2273, Pmen_3881, Pmen_0575, Pmen_0576, Pmen_1104, Pmen_2501, Pmen_3245, Pmen_3246, Pmen_3247, MetaCyc_GHR6_2823_MONOMER

Subsystem: Methane metabolism